One subsystem of Pantoea_agglomerans_299R_SEED_model (roschlec/phdproject), a genome-scale metabolic model of Pantoea agglomerans 299R: 4 reactions and 6 genes.
The model file names no subsystems; reactions are grouped by the subsystem or pathway that their identifiers have in BiGG, VMH, KEGG or MetaCyc, so a group may be only a fragment of its pathway.

reaction | equation | compartment | EC | gene rule | PMID
UDP-N-acetylmuramate:L-alanine ligase (ADP-forming) | ATP + L-Alanine + UDP-MurNAc → ADP + Phosphate + H+ + UDP-N-acetylmuramoyl-L-alanine | cytosol_0 | 6.3.2.8 | fig|6666666.267997.peg.3751 | -
UDP-N-acetylmuramoyl-L-alanine:D-glutamate ligase(ADP-forming) | ATP + D-Glutamate + UDP-N-acetylmuramoyl-L-alanine → ADP + Phosphate + H+ + UDP-N-acetylmuramoyl-L-alanyl-D-glutamate | cytosol_0 | 6.3.2.9 | fig|6666666.267997.peg.3754 | -
glutamate racemase | L-Glutamate ⇌ D-Glutamate | cytosol_0 | 5.1.1.3 | (fig|6666666.267997.peg.1784 or fig|6666666.267997.peg.3077) or fig|6666666.267997.peg.3551 | -
D glutamate hydro lyase cyclizing 5 oxo D proline forming | D-Glutamate ⇌ H2O + 5-Oxo-D-proline | cytosol_0 | 4.2.1.48 | fig|6666666.267997.peg.497 | -

Genes: fig|6666666.267997.peg.497, fig|6666666.267997.peg.3751, fig|6666666.267997.peg.3754, fig|6666666.267997.peg.1784, fig|6666666.267997.peg.3077, fig|6666666.267997.peg.3551

Subsystem: D-Glutamine and D-glutamate metabolism